One subsystem of Path2Models BMID000000142699, a genome-scale metabolic model of Helicobacter pylori Shi112: 13 reactions and 11 genes.
The model assigns no subsystems; reactions are grouped by the KEGG pathway of their KEGG reaction, so a group may be only a fragment of its pathway. Arrows are two-way because the pipeline did not curate directions.

reaction | equation | compartment | EC | gene rule | PMID
D-fructose-1,6-bisphosphate D-glyceraldehyde-3-phosphate-lyase (glycerone-phosphate-forming) | D-fructofuranose 1,6-bisphosphate(4-) <-> D-glyceraldehyde 3-phosphate + glycerone phosphate | intracellular | 4.1.2.13 | HPSH112_00860 | -
D-glyceraldehyde-3-phosphate:NAD+ oxidoreductase (phosphorylating) | H(+) + NADH(2-) + 3-phosphonato-D-glyceroyl phosphate(4-) <-> D-glyceraldehyde 3-phosphate + NAD(+) + phosphate | intracellular | 1.2.1.12, 1.2.1.13, 1.2.1.59 | HPSH112_04785 or HPSH112_06750 | -
D-glyceraldehyde-3-phosphate aldose-ketose-isomerase | glycerone phosphate <-> D-glyceraldehyde 3-phosphate | intracellular | 5.3.1.1 | HPSH112_00955 | -
Sedoheptulose-7-phosphate:D-glyceraldehyde-3-phosphate glycolaldehyde transferase | sedoheptulose 7-phosphate(2-) + D-glyceraldehyde 3-phosphate <-> D-xylulose 5-phosphate(2-) + D-ribose 5-phosphate | intracellular | 2.2.1.1 | HPSH112_02070 | -
D-ribose-5-phosphate aldose-ketose-isomerase | D-ribulose 5-phosphate(2-) <-> D-ribose 5-phosphate | intracellular | 5.3.1.20, 5.3.1.6 | HPSH112_04160 | -
D-Ribulose-5-phosphate 3-epimerase | D-xylulose 5-phosphate(2-) <-> D-ribulose 5-phosphate(2-) | intracellular | 5.1.3.1 | HPSH112_07855 | -
D-Fructose 6-phosphate:D-glyceraldehyde-3-phosphate glycolaldehyde transferase | D-xylulose 5-phosphate(2-) + D-erythrose 4-phosphate(2-) <-> D-glyceraldehyde 3-phosphate + beta-D-fructofuranose 6-phosphate(2-) | intracellular | 2.2.1.1 | HPSH112_02070 | -
D-glyceraldehyde-3-phosphate:NADP+ oxidoreductase (phosphorylating) | H(+) + 3-phosphonato-D-glyceroyl phosphate(4-) + NADPH <-> NADP(+) + D-glyceraldehyde 3-phosphate + phosphate | intracellular | 1.2.1.13, 1.2.1.59 | HPSH112_04785 or HPSH112_06750 | -
D-Fructose-1,6-bisphosphate 1-phosphohydrolase | H2O + D-fructofuranose 1,6-bisphosphate(4-) <-> beta-D-fructofuranose 6-phosphate(2-) + phosphate | intracellular | 3.1.3.11 | HPSH112_07860 | -
Sedoheptulose 1,7-bisphosphate D-glyceraldehyde-3-phosphate-lyase | D-erythrose 4-phosphate(2-) + glycerone phosphate <-> sedoheptulose 1,7-bisphosphate(4-) | intracellular | 4.1.2.-, 4.1.2.13 | HPSH112_00860 | -
ATP:3-phospho-D-glycerate 1-phosphotransferase | 3-phosphonato-D-glyceroyl phosphate(4-) + ADP <-> 3-phospho-D-glycerate + ATP | intracellular | 2.7.2.3 | HPSH112_06745 | -
L-Aspartate:2-oxoglutarate aminotransferase | oxaloacetate + L-glutamate <-> 2-oxoglutarate + L-aspartate(1-) | intracellular | 2.6.1.1 | HPSH112_03655 | -
L-Alanine:2-oxoglutarate aminotransferase | pyruvate + L-glutamate <-> 2-oxoglutarate + L-alanine zwitterion | intracellular | 2.6.1.2 | HPSH112_07785 or HPSH112_03655 | -

Genes: HPSH112_00860, HPSH112_04785, HPSH112_06750, HPSH112_00955, HPSH112_07860, HPSH112_06745, HPSH112_02070, HPSH112_04160, HPSH112_07855, HPSH112_03655, HPSH112_07785

Subsystem: Carbon fixation in photosynthetic organisms